Lipoic acid metabolism - Acidovorax sp. DW039
KEGG pathway aciq00785
Organism: Acidovorax sp. DW039 (Prokaryotes > Bacteria > Betaproteobacteria > Acidovorax)
Genes are placed on KEGG's reference pathway by orthology. The organism may not use every step.
Class: Metabolism > Metabolism of cofactors and vitamins

[Pyruvate oxidation, pyruvate => acetyl-CoA (module M00307, complete in this genome)]
1) Pyruvate + Thiamin diphosphate => 2-(alpha-Hydroxyethyl)thiamine diphosphate. Pyruvate + Thiamin diphosphate <=> 2-(alpha-Hydroxyethyl)thiamine diphosphate + CO2 (R00014, EC 1.2.4.1). Catalysed by pyruvate dehydrogenase E1 component: mdeB (ACDW_19320), aceE (ACDW_24300).
2) 2-(alpha-Hydroxyethyl)thiamine diphosphate + Enzyme N6-(lipoyl)lysine <=> [Dihydrolipoyllysine-residue acetyltransferase] S-acetyldihydrolipoyllysine + Thiamin diphosphate (R03270, EC 1.2.4.1). Catalysed by pyruvate dehydrogenase E1 component: mdeB, aceE.
3) [Dihydrolipoyllysine-residue acetyltransferase] S-acetyldihydrolipoyllysine => Acetyl-CoA + Enzyme N6-(dihydrolipoyl)lysine. Acetyl-CoA + Enzyme N6-(dihydrolipoyl)lysine <=> CoA + [Dihydrolipoyllysine-residue acetyltransferase] S-acetyldihydrolipoyllysine (R02569, EC 2.3.1.12). Catalysed by pyruvate dehydrogenase E2 component (dihydrolipoyllysine-residue acetyltransferase): aceF (ACDW_24290).
- Alternative to steps 1-3: Pyruvate => Acetyl-CoA. Pyruvate + CoA + NAD+ <=> Acetyl-CoA + CO2 + NADH + H+ (R00209, EC 1.2.1.104). Catalysed by pyruvate dehydrogenase E1 component: mdeB, aceE; dihydrolipoyl dehydrogenase: lpdA (ACDW_21170), lpdA (ACDW_24280); pyruvate dehydrogenase E2 component (dihydrolipoyllysine-residue acetyltransferase): aceF.
4) Enzyme N6-(dihydrolipoyl)lysine <=> Enzyme N6-(lipoyl)lysine. Enzyme N6-(dihydrolipoyl)lysine + NAD+ <=> Enzyme N6-(lipoyl)lysine + NADH + H+ (R07618, EC 1.8.1.4). Catalysed by dihydrolipoyl dehydrogenase: lpdA.

[Lipoic acid biosynthesis, plants and bacteria, octanoyl-ACP => dihydrolipoyl-E2/H (module M00881, complete in this genome)]
1) Octanoyl-[acp] => [Lipoyl-carrier protein E2]-N6-octanoyl-L-lysine. Octanoyl-[acp] + Lipoyl-carrier protein E2 <=> [Lipoyl-carrier protein E2]-N6-octanoyl-L-lysine + Acyl-carrier protein (R12427, EC 2.3.1.181). Catalysed by lipoyl(octanoyl) transferase: lipB (ACDW_04960).
2) [Lipoyl-carrier protein E2]-N6-octanoyl-L-lysine => Enzyme N6-(dihydrolipoyl)lysine. [Lipoyl-carrier protein E2]-N6-octanoyl-L-lysine + [Fe-S] cluster scaffold protein carrying a [4Fe-4S]2+ cluster + 2 S-Adenosyl-L-methionine + 2 Reduced [2Fe-2S] ferredoxin + 8 H+ <=> Enzyme N6-(dihydrolipoyl)lysine + [Fe-S] cluster scaffold protein + 2 Hydrogen sulfide + 4 Fe2+ + 2 L-Methionine + 2 5'-Deoxyadenosine + 2 Oxidized [2Fe-2S] ferredoxin (R12423, EC 2.8.1.8). Catalysed by lipoyl synthase: lipA (ACDW_04950).
3) From the substrate of step 1: Octanoyl-[acp] => [Glycine cleavage system H]-N6-octanoyl-L-lysine. Octanoyl-[acp] + Glycine cleavage system H <=> [Glycine cleavage system H]-N6-octanoyl-L-lysine + Acyl-carrier protein (R12428, EC 2.3.1.181). Catalysed by lipoyl(octanoyl) transferase: lipB.
4) [Glycine cleavage system H]-N6-octanoyl-L-lysine => Dihydrolipoylprotein. [Glycine cleavage system H]-N6-octanoyl-L-lysine + [Fe-S] cluster scaffold protein carrying a [4Fe-4S]2+ cluster + 2 S-Adenosyl-L-methionine + 2 Reduced [2Fe-2S] ferredoxin + 8 H+ <=> Dihydrolipoylprotein + [Fe-S] cluster scaffold protein + 2 Hydrogen sulfide + 4 Fe2+ + 2 L-Methionine + 2 5'-Deoxyadenosine + 2 Oxidized [2Fe-2S] ferredoxin (R12424, EC 2.8.1.8). Catalysed by lipoyl synthase: lipA.

[Glycine cleavage system (module M00621, complete in this genome)]
1) Glycine + Lipoylprotein <=> [Protein]-S8-aminomethyldihydrolipoyllysine + CO2 (R03425, EC 1.4.4.2). Catalysed by glycine cleavage system P protein (glycine dehydrogenase): gcvP (ACDW_20600).
2) [Protein]-S8-aminomethyldihydrolipoyllysine + Tetrahydrofolate <=> Dihydrolipoylprotein + 5,10-Methylenetetrahydrofolate + Ammonia (R04125, EC 2.1.2.10). Catalysed by glycine cleavage system T protein (aminomethyltransferase): gcvT (ACDW_20620).
3) Dihydrolipoylprotein <=> Lipoylprotein. Dihydrolipoylprotein + NAD+ <=> Lipoylprotein + NADH + H+ (R03815, EC 1.8.1.4). Catalysed by dihydrolipoyl dehydrogenase: lpdA.
4) From the substrate of step 2: Glycine + Tetrahydrofolate => Ammonia + 5,10-Methylenetetrahydrofolate. Glycine + Tetrahydrofolate + NAD+ <=> 5,10-Methylenetetrahydrofolate + Ammonia + CO2 + NADH + H+ (R01221, EC 1.4.1.27). Catalysed by glycine cleavage system P protein (glycine dehydrogenase): gcvP; dihydrolipoyl dehydrogenase: lpdA; glycine cleavage system T protein (aminomethyltransferase): gcvT; glycine cleavage system H protein: gcvH (ACDW_20610).

[Further reactions]
- 2-Oxoglutarate + Thiamin diphosphate => 3-Carboxy-1-hydroxypropyl-ThPP. 2-Oxoglutarate + Thiamin diphosphate <=> 3-Carboxy-1-hydroxypropyl-ThPP + CO2 (R00621, EC 1.2.4.2). Catalysed by 2-oxoglutarate dehydrogenase E1 component: ACDW_21150.
- 3-Carboxy-1-hydroxypropyl-ThPP + Enzyme N6-(lipoyl)lysine <=> [Dihydrolipoyllysine-residue succinyltransferase] S-succinyldihydrolipoyllysine + Thiamin diphosphate (R03316, EC 1.2.4.2). Catalysed by 2-oxoglutarate dehydrogenase E1 component: ACDW_21150.
- [Dihydrolipoyllysine-residue succinyltransferase] S-glutaryldihydrolipoyllysine => Enzyme N6-(dihydrolipoyl)lysine + Glutaryl-CoA. Glutaryl-CoA + Enzyme N6-(dihydrolipoyl)lysine <=> CoA + [Dihydrolipoyllysine-residue succinyltransferase] S-glutaryldihydrolipoyllysine (R02571, EC 2.3.1.61). Catalysed by 2-oxoglutarate dehydrogenase E2 component (dihydrolipoamide succinyltransferase): odhB (ACDW_21160).
- [Dihydrolipoyllysine-residue succinyltransferase] S-succinyldihydrolipoyllysine => Succinyl-CoA + Enzyme N6-(dihydrolipoyl)lysine. Succinyl-CoA + Enzyme N6-(dihydrolipoyl)lysine <=> CoA + [Dihydrolipoyllysine-residue succinyltransferase] S-succinyldihydrolipoyllysine (R02570, EC 2.3.1.61). Catalysed by 2-oxoglutarate dehydrogenase E2 component (dihydrolipoamide succinyltransferase): odhB.

[Modules complete in this genome]
- Glycine cleavage system (M00621)
- Pyruvate oxidation, pyruvate => acetyl-CoA (M00307)
- Lipoic acid biosynthesis, plants and bacteria, octanoyl-ACP => dihydrolipoyl-E2/H (M00881)
